Fatty acid metabolism - Alosa sapidissima (American shad) (part 1 of 2)
KEGG pathway asad01212
Organism: Alosa sapidissima (American shad) (Eukaryotes > Animals > Fishes > other Teleostei)
Genes are placed on KEGG's reference pathway by orthology. The organism may not use every step.
Class: Pathway map

Fatty acid biosynthesis, elongation (module M00083, complete in this genome):
1) Acetyl-[acyl-carrier protein] + Malonyl-[acyl-carrier protein] => Acetoacetyl-[acp]. Acetyl-[acyl-carrier protein] + Malonyl-[acyl-carrier protein] <=> Acetoacetyl-[acp] + CO2 + Acyl-carrier protein (R04355, EC 2.3.1.179, 2.3.1.85). Catalysed by fatty acid synthase, animal type: fasn (121700085); 3-oxoacyl-[acyl-carrier-protein] synthase II: oxsm (121695189).
2) Acetoacetyl-[acp] => (3R)-3-Hydroxybutanoyl-[acyl-carrier protein]. (3R)-3-Hydroxybutanoyl-[acyl-carrier protein] + NADP+ <=> Acetoacetyl-[acp] + NADPH + H+ (R04533, EC 2.3.1.85, 1.1.1.-). Catalysed by fatty acid synthase, animal type: fasn; carbonyl reductase 4 / 3-oxoacyl-[acyl-carrier protein] reductase beta subunit: cbr4 (121678363).
3) (3R)-3-Hydroxybutanoyl-[acyl-carrier protein] => But-2-enoyl-[acyl-carrier protein]. (3R)-3-Hydroxybutanoyl-[acyl-carrier protein] <=> But-2-enoyl-[acyl-carrier protein] + H2O (R04428, EC 2.3.1.85). Catalysed by fatty acid synthase, animal type: fasn.
4) But-2-enoyl-[acyl-carrier protein] => Butyryl-[acp]. Butyryl-[acp] + NADP+ <=> But-2-enoyl-[acyl-carrier protein] + NADPH + H+ (R04430, EC 2.3.1.85, 1.3.1.-). Catalysed by fatty acid synthase, animal type: fasn; mitochondrial enoyl-[acyl-carrier protein] reductase / trans-2-enoyl-CoA reductase: 121712136, mecr (121721097).
5) Butyryl-[acp] + Malonyl-[acyl-carrier protein] => 3-Oxohexanoyl-[acp]. Butyryl-[acp] + Malonyl-[acyl-carrier protein] <=> 3-Oxohexanoyl-[acp] + CO2 + Acyl-carrier protein (R04952, EC 2.3.1.179, 2.3.1.85). Catalysed by fatty acid synthase, animal type: fasn; 3-oxoacyl-[acyl-carrier-protein] synthase II: oxsm.
6) 3-Oxohexanoyl-[acp] => (3R)-3-Hydroxyhexanoyl-[acyl-carrier protein]. (3R)-3-Hydroxyhexanoyl-[acyl-carrier protein] + NADP+ <=> 3-Oxohexanoyl-[acp] + NADPH + H+ (R04953, EC 2.3.1.85, 1.1.1.-). Catalysed by fatty acid synthase, animal type: fasn; carbonyl reductase 4 / 3-oxoacyl-[acyl-carrier protein] reductase beta subunit: cbr4.
7) (3R)-3-Hydroxyhexanoyl-[acyl-carrier protein] => trans-Hex-2-enoyl-[acp]. (3R)-3-Hydroxyhexanoyl-[acyl-carrier protein] <=> trans-Hex-2-enoyl-[acp] + H2O (R04954, EC 2.3.1.85). Catalysed by fatty acid synthase, animal type: fasn.
8) trans-Hex-2-enoyl-[acp] => Hexanoyl-[acp]. Hexanoyl-[acp] + NADP+ <=> trans-Hex-2-enoyl-[acp] + NADPH + H+ (R04956, EC 2.3.1.85, 1.3.1.-). Catalysed by fatty acid synthase, animal type: fasn; mitochondrial enoyl-[acyl-carrier protein] reductase / trans-2-enoyl-CoA reductase: 121712136, mecr.
9) Hexanoyl-[acp] + Malonyl-[acyl-carrier protein] => 3-Oxooctanoyl-[acp]. Hexanoyl-[acp] + Malonyl-[acyl-carrier protein] <=> 3-Oxooctanoyl-[acp] + CO2 + Acyl-carrier protein (R04957, EC 2.3.1.179, 2.3.1.85). Catalysed by fatty acid synthase, animal type: fasn; 3-oxoacyl-[acyl-carrier-protein] synthase II: oxsm.
10) 3-Oxooctanoyl-[acp] => (3R)-3-Hydroxyoctanoyl-[acyl-carrier protein]. (3R)-3-Hydroxyoctanoyl-[acyl-carrier protein] + NADP+ <=> 3-Oxooctanoyl-[acp] + NADPH + H+ (R04536, EC 2.3.1.85, 1.1.1.-). Catalysed by fatty acid synthase, animal type: fasn; carbonyl reductase 4 / 3-oxoacyl-[acyl-carrier protein] reductase beta subunit: cbr4.
11) (3R)-3-Hydroxyoctanoyl-[acyl-carrier protein] => trans-Oct-2-enoyl-[acp]. (3R)-3-Hydroxyoctanoyl-[acyl-carrier protein] <=> trans-Oct-2-enoyl-[acp] + H2O (R04537, EC 2.3.1.85). Catalysed by fatty acid synthase, animal type: fasn.
12) trans-Oct-2-enoyl-[acp] => Octanoyl-[acp]. Octanoyl-[acp] + NADP+ <=> trans-Oct-2-enoyl-[acp] + NADPH + H+ (R04959, EC 2.3.1.85, 1.3.1.-). Catalysed by fatty acid synthase, animal type: fasn; mitochondrial enoyl-[acyl-carrier protein] reductase / trans-2-enoyl-CoA reductase: 121712136, mecr.
13) Octanoyl-[acp] + Malonyl-[acyl-carrier protein] => 3-Oxodecanoyl-[acp]. Octanoyl-[acp] + Malonyl-[acyl-carrier protein] <=> 3-Oxodecanoyl-[acp] + CO2 + Acyl-carrier protein (R04960, EC 2.3.1.179, 2.3.1.85). Catalysed by fatty acid synthase, animal type: fasn; 3-oxoacyl-[acyl-carrier-protein] synthase II: oxsm.
14) 3-Oxodecanoyl-[acp] => (3R)-3-Hydroxydecanoyl-[acyl-carrier protein]. (3R)-3-Hydroxydecanoyl-[acyl-carrier protein] + NADP+ <=> 3-Oxodecanoyl-[acp] + NADPH (R04534, EC 2.3.1.85, 1.1.1.-). Catalysed by fatty acid synthase, animal type: fasn; carbonyl reductase 4 / 3-oxoacyl-[acyl-carrier protein] reductase beta subunit: cbr4.
15) (3R)-3-Hydroxydecanoyl-[acyl-carrier protein] => trans-Dec-2-enoyl-[acp]. (3R)-3-Hydroxydecanoyl-[acyl-carrier protein] <=> trans-Dec-2-enoyl-[acp] + H2O (R04535, EC 2.3.1.85). Catalysed by fatty acid synthase, animal type: fasn.
16) trans-Dec-2-enoyl-[acp] => Decanoyl-[acp]. Decanoyl-[acp] + NADP+ <=> trans-Dec-2-enoyl-[acp] + NADPH + H+ (R04962, EC 2.3.1.85, 1.3.1.-). Catalysed by fatty acid synthase, animal type: fasn; mitochondrial enoyl-[acyl-carrier protein] reductase / trans-2-enoyl-CoA reductase: 121712136, mecr.
17) Decanoyl-[acp] + Malonyl-[acyl-carrier protein] => 3-Oxododecanoyl-[acp]. Decanoyl-[acp] + Malonyl-[acyl-carrier protein] <=> 3-Oxododecanoyl-[acp] + CO2 + Acyl-carrier protein (R04963, EC 2.3.1.179, 2.3.1.85). Catalysed by fatty acid synthase, animal type: fasn; 3-oxoacyl-[acyl-carrier-protein] synthase II: oxsm.
18) 3-Oxododecanoyl-[acp] => (3R)-3-Hydroxydodecanoyl-[acyl-carrier protein]. (3R)-3-Hydroxydodecanoyl-[acyl-carrier protein] + NADP+ <=> 3-Oxododecanoyl-[acp] + NADPH + H+ (R04964, EC 2.3.1.85, 1.1.1.-). Catalysed by fatty acid synthase, animal type: fasn; carbonyl reductase 4 / 3-oxoacyl-[acyl-carrier protein] reductase beta subunit: cbr4.
19) (3R)-3-Hydroxydodecanoyl-[acyl-carrier protein] => trans-Dodec-2-enoyl-[acp]. (3R)-3-Hydroxydodecanoyl-[acyl-carrier protein] <=> trans-Dodec-2-enoyl-[acp] + H2O (R04965, EC 2.3.1.85). Catalysed by fatty acid synthase, animal type: fasn.
20) trans-Dodec-2-enoyl-[acp] => Dodecanoyl-[acyl-carrier protein]. Dodecanoyl-[acyl-carrier protein] + NADP+ <=> trans-Dodec-2-enoyl-[acp] + NADPH + H+ (R04725, EC 2.3.1.85, 1.3.1.-). Catalysed by fatty acid synthase, animal type: fasn; mitochondrial enoyl-[acyl-carrier protein] reductase / trans-2-enoyl-CoA reductase: 121712136, mecr.
21) Dodecanoyl-[acyl-carrier protein] + Malonyl-[acyl-carrier protein] => 3-Oxotetradecanoyl-[acp]. Dodecanoyl-[acyl-carrier protein] + Malonyl-[acyl-carrier protein] <=> 3-Oxotetradecanoyl-[acp] + CO2 + Acyl-carrier protein (R04726, EC 2.3.1.179, 2.3.1.85). Catalysed by fatty acid synthase, animal type: fasn; 3-oxoacyl-[acyl-carrier-protein] synthase II: oxsm.
22) 3-Oxotetradecanoyl-[acp] => (3R)-3-Hydroxytetradecanoyl-[acyl-carrier protein]. (3R)-3-Hydroxytetradecanoyl-[acyl-carrier protein] + NADP+ <=> 3-Oxotetradecanoyl-[acp] + NADPH + H+ (R04566, EC 2.3.1.85, 1.1.1.-). Catalysed by fatty acid synthase, animal type: fasn; carbonyl reductase 4 / 3-oxoacyl-[acyl-carrier protein] reductase beta subunit: cbr4.
23) (3R)-3-Hydroxytetradecanoyl-[acyl-carrier protein] => trans-Tetradec-2-enoyl-[acp]. (3R)-3-Hydroxytetradecanoyl-[acyl-carrier protein] <=> trans-Tetradec-2-enoyl-[acp] + H2O (R04568, EC 2.3.1.85). Catalysed by fatty acid synthase, animal type: fasn.
24) trans-Tetradec-2-enoyl-[acp] => Tetradecanoyl-[acp]. Tetradecanoyl-[acp] + NADP+ <=> trans-Tetradec-2-enoyl-[acp] + NADPH + H+ (R04967, EC 2.3.1.85, 1.3.1.-). Catalysed by fatty acid synthase, animal type: fasn; mitochondrial enoyl-[acyl-carrier protein] reductase / trans-2-enoyl-CoA reductase: 121712136, mecr.
25) Tetradecanoyl-[acp] + Malonyl-[acyl-carrier protein] => 3-Oxohexadecanoyl-[acp]. Tetradecanoyl-[acp] + Malonyl-[acyl-carrier protein] <=> 3-Oxohexadecanoyl-[acp] + CO2 + Acyl-carrier protein (R04968, EC 2.3.1.179, 2.3.1.85). Catalysed by fatty acid synthase, animal type: fasn; 3-oxoacyl-[acyl-carrier-protein] synthase II: oxsm.
26) 3-Oxohexadecanoyl-[acp] => (3R)-3-Hydroxypalmitoyl-[acyl-carrier protein]. (3R)-3-Hydroxypalmitoyl-[acyl-carrier protein] + NADP+ <=> 3-Oxohexadecanoyl-[acp] + NADPH + H+ (R04543, EC 2.3.1.85, 1.1.1.-). Catalysed by fatty acid synthase, animal type: fasn; carbonyl reductase 4 / 3-oxoacyl-[acyl-carrier protein] reductase beta subunit: cbr4.
27) (3R)-3-Hydroxypalmitoyl-[acyl-carrier protein] => trans-Hexadec-2-enoyl-[acp]. (3R)-3-Hydroxypalmitoyl-[acyl-carrier protein] <=> trans-Hexadec-2-enoyl-[acp] + H2O (R04544, EC 2.3.1.85). Catalysed by fatty acid synthase, animal type: fasn.
28) trans-Hexadec-2-enoyl-[acp] => Hexadecanoyl-[acp]. Hexadecanoyl-[acp] + NADP+ <=> trans-Hexadec-2-enoyl-[acp] + NADPH + H+ (R04970, EC 2.3.1.85, 1.3.1.-). Catalysed by fatty acid synthase, animal type: fasn; mitochondrial enoyl-[acyl-carrier protein] reductase / trans-2-enoyl-CoA reductase: 121712136, mecr.

beta-Oxidation (module M00087, complete in this genome):
1) Palmitoyl-CoA => trans-Hexadec-2-enoyl-CoA. Palmitoyl-CoA + FAD <=> trans-Hexadec-2-enoyl-CoA + FADH2 (R01279, EC 1.3.3.6, 1.3.8.7, 1.3.8.8, 1.3.8.9). Catalysed by acyl-CoA oxidase: acox3 (121690057), acox1 (121718162); acyl-CoA dehydrogenase: acadm (121720852); long-chain-acyl-CoA dehydrogenase: acadl (121696868); very long chain acyl-CoA dehydrogenase: acadvl (121690130), 121708874.
2) trans-Hexadec-2-enoyl-CoA <=> (S)-3-Hydroxyhexadecanoyl-CoA. (S)-3-Hydroxyhexadecanoyl-CoA <=> trans-Hexadec-2-enoyl-CoA + H2O (R04738, EC 4.2.1.17). Catalysed by enoyl-CoA hydratase: echs1 (121685676); enoyl-CoA hydratase / 3-hydroxyacyl-CoA dehydrogenase / 3,2-trans-enoyl-CoA isomerase: ehhadh (121688410); enoyl-CoA hydratase / long-chain 3-hydroxyacyl-CoA dehydrogenase: hadhab (121692926), hadhaa (121711267).
3) (S)-3-Hydroxyhexadecanoyl-CoA <=> 3-Oxopalmitoyl-CoA. (S)-3-Hydroxyhexadecanoyl-CoA + NAD+ <=> 3-Oxopalmitoyl-CoA + NADH + H+ (R04737, EC 1.1.1.211, 1.1.1.35). Catalysed by 3-hydroxyacyl-CoA dehydrogenase: hadh (121720944); enoyl-CoA hydratase / 3-hydroxyacyl-CoA dehydrogenase / 3,2-trans-enoyl-CoA isomerase: ehhadh; enoyl-CoA hydratase / long-chain 3-hydroxyacyl-CoA dehydrogenase: hadhab, hadhaa.
4) 3-Oxopalmitoyl-CoA <=> Tetradecanoyl-CoA + Acetyl-CoA. Tetradecanoyl-CoA + Acetyl-CoA <=> CoA + 3-Oxopalmitoyl-CoA (R03991, EC 2.3.1.16). Catalysed by acetyl-CoA acyltransferase 2: acaa2 (121715090); acetyl-CoA acyltransferase: hadhb (121711297); acetyl-CoA acyltransferase 1: acaa1 (121688310).
5) Tetradecanoyl-CoA => trans-Tetradec-2-enoyl-CoA. Tetradecanoyl-CoA + FAD <=> trans-Tetradec-2-enoyl-CoA + FADH2 (R03990, EC 1.3.3.6, 1.3.8.7, 1.3.8.8, 1.3.8.9). Catalysed by acyl-CoA oxidase: acox3, acox1; acyl-CoA dehydrogenase: acadm; long-chain-acyl-CoA dehydrogenase: acadl; very long chain acyl-CoA dehydrogenase: acadvl, 121708874.
6) trans-Tetradec-2-enoyl-CoA <=> (S)-3-Hydroxytetradecanoyl-CoA. (S)-3-Hydroxytetradecanoyl-CoA <=> trans-Tetradec-2-enoyl-CoA + H2O (R04740, EC 4.2.1.17). Catalysed by enoyl-CoA hydratase: echs1; enoyl-CoA hydratase / 3-hydroxyacyl-CoA dehydrogenase / 3,2-trans-enoyl-CoA isomerase: ehhadh; enoyl-CoA hydratase / long-chain 3-hydroxyacyl-CoA dehydrogenase: hadhab, hadhaa.
7) (S)-3-Hydroxytetradecanoyl-CoA <=> 3-Oxotetradecanoyl-CoA. (S)-3-Hydroxytetradecanoyl-CoA + NAD+ <=> 3-Oxotetradecanoyl-CoA + NADH (R04739, EC 1.1.1.211, 1.1.1.35). Catalysed by 3-hydroxyacyl-CoA dehydrogenase: hadh; enoyl-CoA hydratase / 3-hydroxyacyl-CoA dehydrogenase / 3,2-trans-enoyl-CoA isomerase: ehhadh; enoyl-CoA hydratase / long-chain 3-hydroxyacyl-CoA dehydrogenase: hadhab, hadhaa.
8) 3-Oxotetradecanoyl-CoA <=> Lauroyl-CoA + Acetyl-CoA. Lauroyl-CoA + Acetyl-CoA <=> CoA + 3-Oxotetradecanoyl-CoA (R03858, EC 2.3.1.16). Catalysed by acetyl-CoA acyltransferase 2: acaa2; acetyl-CoA acyltransferase: hadhb; acetyl-CoA acyltransferase 1: acaa1.
9) Lauroyl-CoA => 2-trans-Dodecenoyl-CoA. Lauroyl-CoA + FAD <=> 2-trans-Dodecenoyl-CoA + FADH2 (R03857, EC 1.3.3.6, 1.3.8.7, 1.3.8.8). Catalysed by acyl-CoA oxidase: acox3, acox1; acyl-CoA dehydrogenase: acadm; long-chain-acyl-CoA dehydrogenase: acadl.
10) 2-trans-Dodecenoyl-CoA <=> (S)-3-Hydroxydodecanoyl-CoA. (S)-3-Hydroxydodecanoyl-CoA <=> 2-trans-Dodecenoyl-CoA + H2O (R04170, EC 4.2.1.17). Catalysed by enoyl-CoA hydratase: echs1; enoyl-CoA hydratase / 3-hydroxyacyl-CoA dehydrogenase / 3,2-trans-enoyl-CoA isomerase: ehhadh; enoyl-CoA hydratase / long-chain 3-hydroxyacyl-CoA dehydrogenase: hadhab, hadhaa.
11) (S)-3-Hydroxydodecanoyl-CoA <=> 3-Oxododecanoyl-CoA. (S)-3-Hydroxydodecanoyl-CoA + NAD+ <=> 3-Oxododecanoyl-CoA + NADH + H+ (R04741, EC 1.1.1.211, 1.1.1.35). Catalysed by 3-hydroxyacyl-CoA dehydrogenase: hadh; enoyl-CoA hydratase / 3-hydroxyacyl-CoA dehydrogenase / 3,2-trans-enoyl-CoA isomerase: ehhadh; enoyl-CoA hydratase / long-chain 3-hydroxyacyl-CoA dehydrogenase: hadhab, hadhaa.
12) 3-Oxododecanoyl-CoA <=> Decanoyl-CoA + Acetyl-CoA. Decanoyl-CoA + Acetyl-CoA <=> CoA + 3-Oxododecanoyl-CoA (R04742, EC 2.3.1.16). Catalysed by acetyl-CoA acyltransferase 2: acaa2; acetyl-CoA acyltransferase: hadhb; acetyl-CoA acyltransferase 1: acaa1.
13) Decanoyl-CoA => trans-Dec-2-enoyl-CoA. Decanoyl-CoA + FAD <=> trans-Dec-2-enoyl-CoA + FADH2 (R04754, EC 1.3.3.6, 1.3.8.7, 1.3.8.8). Catalysed by acyl-CoA oxidase: acox3, acox1; acyl-CoA dehydrogenase: acadm; long-chain-acyl-CoA dehydrogenase: acadl.
14) trans-Dec-2-enoyl-CoA <=> (S)-Hydroxydecanoyl-CoA. (S)-Hydroxydecanoyl-CoA <=> trans-Dec-2-enoyl-CoA + H2O (R04744, EC 4.2.1.17). Catalysed by enoyl-CoA hydratase: echs1; enoyl-CoA hydratase / 3-hydroxyacyl-CoA dehydrogenase / 3,2-trans-enoyl-CoA isomerase: ehhadh; enoyl-CoA hydratase / long-chain 3-hydroxyacyl-CoA dehydrogenase: hadhab, hadhaa.
15) (S)-Hydroxydecanoyl-CoA <=> 3-Oxodecanoyl-CoA. (S)-Hydroxydecanoyl-CoA + NAD+ <=> 3-Oxodecanoyl-CoA + NADH + H+ (R04743, EC 1.1.1.211, 1.1.1.35). Catalysed by 3-hydroxyacyl-CoA dehydrogenase: hadh; enoyl-CoA hydratase / 3-hydroxyacyl-CoA dehydrogenase / 3,2-trans-enoyl-CoA isomerase: ehhadh; enoyl-CoA hydratase / long-chain 3-hydroxyacyl-CoA dehydrogenase: hadhab, hadhaa.
16) 3-Oxodecanoyl-CoA <=> Octanoyl-CoA + Acetyl-CoA. Octanoyl-CoA + Acetyl-CoA <=> CoA + 3-Oxodecanoyl-CoA (R03778, EC 2.3.1.16). Catalysed by acetyl-CoA acyltransferase 2: acaa2; acetyl-CoA acyltransferase: hadhb; acetyl-CoA acyltransferase 1: acaa1.
17) Octanoyl-CoA => trans-Oct-2-enoyl-CoA. Octanoyl-CoA + FAD <=> trans-Oct-2-enoyl-CoA + FADH2 (R03777, EC 1.3.3.6, 1.3.8.7, 1.3.8.8). Catalysed by acyl-CoA oxidase: acox3, acox1; acyl-CoA dehydrogenase: acadm; long-chain-acyl-CoA dehydrogenase: acadl.
18) trans-Oct-2-enoyl-CoA <=> (S)-3-Hydroxyoctanoyl-CoA. (S)-3-Hydroxyoctanoyl-CoA <=> trans-Oct-2-enoyl-CoA + H2O (R04746, EC 4.2.1.17). Catalysed by enoyl-CoA hydratase: echs1; enoyl-CoA hydratase / 3-hydroxyacyl-CoA dehydrogenase / 3,2-trans-enoyl-CoA isomerase: ehhadh; enoyl-CoA hydratase / long-chain 3-hydroxyacyl-CoA dehydrogenase: hadhab, hadhaa.
19) (S)-3-Hydroxyoctanoyl-CoA <=> 3-Oxooctanoyl-CoA. (S)-3-Hydroxyoctanoyl-CoA + NAD+ <=> 3-Oxooctanoyl-CoA + NADH + H+ (R04745, EC 1.1.1.211, 1.1.1.35). Catalysed by 3-hydroxyacyl-CoA dehydrogenase: hadh; enoyl-CoA hydratase / 3-hydroxyacyl-CoA dehydrogenase / 3,2-trans-enoyl-CoA isomerase: ehhadh; enoyl-CoA hydratase / long-chain 3-hydroxyacyl-CoA dehydrogenase: hadhab, hadhaa.
20) 3-Oxooctanoyl-CoA <=> Hexanoyl-CoA + Acetyl-CoA. Hexanoyl-CoA + Acetyl-CoA <=> CoA + 3-Oxooctanoyl-CoA (R04747, EC 2.3.1.16). Catalysed by acetyl-CoA acyltransferase 2: acaa2; acetyl-CoA acyltransferase: hadhb; acetyl-CoA acyltransferase 1: acaa1.
21) Hexanoyl-CoA => trans-Hex-2-enoyl-CoA. Hexanoyl-CoA + FAD <=> trans-Hex-2-enoyl-CoA + FADH2 (R04751, EC 1.3.3.6, 1.3.8.1, 1.3.8.5, 1.3.8.7, 1.3.8.8). Catalysed by acyl-CoA oxidase: acox3, acox1; butyryl-CoA dehydrogenase: acads (121680548); acyl-CoA dehydrogenase: acadm; long-chain-acyl-CoA dehydrogenase: acadl; short-chain 2-methylacyl-CoA dehydrogenase: acadsb (121700022).
22) trans-Hex-2-enoyl-CoA <=> (S)-Hydroxyhexanoyl-CoA. (S)-Hydroxyhexanoyl-CoA <=> trans-Hex-2-enoyl-CoA + H2O (R04749, EC 4.2.1.17). Catalysed by enoyl-CoA hydratase: echs1; enoyl-CoA hydratase / 3-hydroxyacyl-CoA dehydrogenase / 3,2-trans-enoyl-CoA isomerase: ehhadh; enoyl-CoA hydratase / long-chain 3-hydroxyacyl-CoA dehydrogenase: hadhab, hadhaa.
23) (S)-Hydroxyhexanoyl-CoA <=> 3-Oxohexanoyl-CoA. (S)-Hydroxyhexanoyl-CoA + NAD+ <=> 3-Oxohexanoyl-CoA + NADH + H+ (R04748, EC 1.1.1.211, 1.1.1.35). Catalysed by 3-hydroxyacyl-CoA dehydrogenase: hadh; enoyl-CoA hydratase / 3-hydroxyacyl-CoA dehydrogenase / 3,2-trans-enoyl-CoA isomerase: ehhadh; enoyl-CoA hydratase / long-chain 3-hydroxyacyl-CoA dehydrogenase: hadhab, hadhaa.
24) 3-Oxohexanoyl-CoA <=> Butanoyl-CoA + Acetyl-CoA. Acetyl-CoA + Butanoyl-CoA <=> CoA + 3-Oxohexanoyl-CoA (R01177, EC 2.3.1.16, 2.3.1.9). Catalysed by acetyl-CoA C-acetyltransferase: acat1 (121708591), acat2 (121711489); acetyl-CoA acyltransferase 2: acaa2; acetyl-CoA acyltransferase: hadhb; acetyl-CoA acyltransferase 1: acaa1.
